KBase model GCF_000218625.1: Peptidoglycan biosynthesis
Organism: Flexistipes sinusarabici DSM 4947
7 reactions and 5 genes.
The model file names no subsystems; reactions are grouped by the subsystem or pathway that their identifiers have in BiGG, VMH, KEGG or MetaCyc, so a group may be only a fragment of its pathway.

1. Undecaprenyl-diphosphate phosphohydrolase (rxn03901_c0), EC 3.6.1.27
   H2O + Bactoprenyl diphosphate -> Phosphate + 2 H+ + Undecaprenylphosphate  (cytosol)
   Genes: FLEXSI_RS11730
   KEGG R05627

2. UDPMurAc(oyl-L-Ala-D-gamma-Glu-L-Lys-D-Ala-D-Ala):undecaprenyl-phosphate phospho-N-acetylmuramoyl-pentapeptide-transferase (rxn03903_c0), EC 2.7.8.13
   Undecaprenylphosphate + UDPMurAc(oyl-L-Ala-D-gamma-Glu-L-Lys-D-Ala-D-Ala) <-> UMP + MurAc(oyl-L-Ala-D-gamma-Glu-L-Lys-D-Ala-D-Ala)-diphospho- undecaprenol  (cytosol)
   Genes: FLEXSI_RS08555
   KEGG R05629

3. UDP-N-acetylmuramoyl-L-alanyl-gamma-D-glutamyl-meso-2,6-diaminopimeloyl-D-alanyl-D-alanine:undecaprenyl-phosphate phospho-N-acetylmuramoyl-pentapeptide-transferase (rxn03904_c0), EC 2.7.8.13
   Undecaprenylphosphate + UDP-N-acetylmuramoyl-L-alanyl-D-glutamyl-6-carboxy-L-lysyl-D-alanyl- D-alanine <-> UMP + Undecaprenyl-diphospho-N-acetylmuramoyl-L-alanyl-D-glutamyl-meso-2-6-diaminopimeloyl-D-alanyl-D-alanine  (cytosol)
   Genes: FLEXSI_RS08555
   KEGG R05630

4. UDP-N-acetyl-D-glucosamine:undecaprenyl-diphospho-N-acetylmuramoyl-L-alanyl-gamma-D-glutamyl-meso-2,6-diaminopimeloyl-D-alanyl-D-alanine 4-beta-N-acetylglucosaminlytransferase (rxn03408_c0), EC 2.4.1.227
   UDP-N-acetylglucosamine + Undecaprenyl-diphospho-N-acetylmuramoyl-L-alanyl-D-glutamyl-meso-2-6-diaminopimeloyl-D-alanyl-D-alanine <-> UDP + Undecaprenyl-diphospho-N-acetylmuramoyl--N-acetylglucosamine-L-ala-D-glu-meso-2-6-diaminopimeloyl-D-ala-D-ala  (cytosol)
   Genes: FLEXSI_RS08540
   KEGG R05032

5. Undecaprenyl-diphospho-N-acetylmuramoyl-(N-acetylglucosamine)- (rxn03409_c0), EC 6.3.1.2
   ATP + NH3 + Undecaprenyl-diphospho-N-acetylmuramoyl--N-acetylglucosamine-L-ala-D-glu-meso-2-6-diaminopimeloyl-D-ala-D-ala -> ADP + Phosphate + H+ + Undecaprenyl-diphospho-N-acetylmuramoyl-(N-acetylglucosamine)-L-alanyl-D-glutaminyl-meso-2,6-diaminopimeloyl-D-alanyl-D-alanine  (cytosol)
   Genes: FLEXSI_RS03820 and FLEXSI_RS03565

6. UDP-N-acetyl-D-glucosamine:N-acetyl-alpha-D-muramyl(oyl-L-Ala-gamma-D-Glu-L-Lys-D-Ala-D-Ala)-diphosphoundecaprenol 4-beta-N-acetylglucosaminlytransferase (rxn03933_c0), EC 2.4.1.227
   UDP-N-acetylglucosamine + MurAc(oyl-L-Ala-D-gamma-Glu-L-Lys-D-Ala-D-Ala)-diphospho- undecaprenol <-> UDP + Undecaprenyl-diphospho-N-acetylmuramoyl-(N-acetylglucosamine)-L-alanyl-gamma-D-glutamyl-L-lysyl-D-alanyl-D-alanine  (cytosol)
   Genes: FLEXSI_RS08540
   KEGG R05662

7. Undecaprenyl-diphospho-N-acetylmuramoyl-(N-acetylglucosamine)-L-alanyl-gamma-D-glutamyl-L-lysyl-D-alanyl-D-alanine:ammonia ligase (ADP-forming) (rxn03407_c0), EC 6.3.5.-
   ATP + NH3 + Undecaprenyl-diphospho-N-acetylmuramoyl-(N-acetylglucosamine)-L-alanyl-gamma-D-glutamyl-L-lysyl-D-alanyl-D-alanine -> ADP + Phosphate + H+ + Undecaprenyl-diphospho-N-acetylmuramoyl-(N-acetylglucosamine)-L-alanyl-D-isoglutaminyl-L-lysyl-D-alanyl-D-alanine  (cytosol)
   Genes: FLEXSI_RS03820 and FLEXSI_RS03565
   KEGG R05030

Genes: FLEXSI_RS08540, FLEXSI_RS08555, FLEXSI_RS03820, FLEXSI_RS03565, FLEXSI_RS11730